One subsystem of KBase model GCF_000010625.1, a genome-scale metabolic model of Microcystis aeruginosa NIES-843: 3 reactions and 3 genes.
The model file names no subsystems; reactions are grouped by the subsystem or pathway that their identifiers have in BiGG, VMH, KEGG or MetaCyc, so a group may be only a fragment of its pathway.

1. L-aspartate 1-carboxy-lyase (beta-alanine-forming), EC 4.1.1.11, 4.1.1.15
   L-Aspartate + H+ → CO2 + beta-Alanine  (cytosol)
   Genes: MAE_RS16110

2. 3-aminopropanal:NAD+ oxidoreductase, EC 1.2.1.-, 1.2.1.19, 1.2.1.3
   NADH + 2 H+ + beta-Alanine ⇌ H2O + NAD + 3-Aminopropanal  (cytosol)
   Genes: MAE_RS00900

3. (R)-Pantoate:beta-alanine ligase (AMP-forming), EC 6.3.2.1
   ATP + beta-Alanine + Pantoate → PPi + AMP + 2 H+ + PAN  (cytosol)
   Genes: MAE_RS23610

Subsystem: beta-Alanine metabolism